# Nitrogen cycle - Brucella abortus BDW
KEGG pathway babb01310
Organism: Brucella abortus BDW (Prokaryotes > Bacteria > Alphaproteobacteria > Brucella)
Genes are placed on KEGG's reference pathway by orthology. The organism may not use every step.
Class: Pathway map

[Denitrification, nitrate => nitrogen (module M00529, complete in this genome)]
(1) Nitrate => Nitrite. Nitrite + Acceptor + H2O <=> Nitrate + Reduced acceptor (R00798, EC 1.7.99.-). Catalysed by nitrate reductase / nitrite oxidoreductase, alpha subunit: DK48_2946; nitrate reductase / nitrite oxidoreductase, beta subunit: narH (DK48_2945); nitrate reductase gamma subunit: narI (DK48_2943).
(2) Nitrite => Nitric oxide. Nitric oxide + H2O + Ferricytochrome c <=> Nitrite + Ferrocytochrome c + H+ (R00783, EC 1.7.2.1). Catalysed by nitrite reductase (NO-forming): nirK (DK48_2910). Alternatively: Nitric oxide + H2O + Oxidized azurin <=> Nitrite + Reduced azurin + H+ (R00785, EC 1.7.2.1). Catalysed by nitrite reductase (NO-forming): nirK.
(3) Nitric oxide => Nitrous oxide. 2 Nitric oxide + 2 Ferrocytochrome c + 2 H+ <=> Nitrous oxide + 2 Ferricytochrome c + H2O (R00294, EC 1.7.2.5). Catalysed by nitric oxide reductase subunit C: norC (DK48_2899); nitric oxide reductase subunit B: norB (DK48_2900).
(4) Nitrous oxide => Nitrogen. Nitrogen + 2 Ferricytochrome c + H2O <=> Nitrous oxide + 2 Ferrocytochrome c + 2 H+ (R02804, EC 1.7.2.4). Catalysed by nitrous-oxide reductase: nosZ (DK48_2923).

[Further reactions]
- Nitrate => Nitrite. Nitrate + Hydroquinone <=> Nitrite + Quinone + H2O (R09497, EC 1.7.5.1). Catalysed by nitrate reductase / nitrite oxidoreductase, alpha subunit: DK48_2946; nitrate reductase / nitrite oxidoreductase, beta subunit: narH; nitrate reductase gamma subunit: narI.

[Modules complete in this genome]
- Denitrification, nitrate => nitrogen (M00529)
